One subsystem of EMBL GEMs Clostridium hylemonae DSM 15053, a genome-scale metabolic model of Clostridium hylemonae DSM 15053: 15 reactions and 16 genes.
The model file names no subsystems; reactions are grouped by the subsystem or pathway that their identifiers have in BiGG, VMH, KEGG or MetaCyc, so a group may be only a fragment of its pathway.

1. Acetolactate synthase, EC 2.2.1.6
   H+ + 2 Pyruvate -> (S)-2-Acetolactate + CO2  (cytosol)
   Genes: WP_006443940.1 or (WP_006441826.1 and WP_006443940.1) or (WP_006442025.1 and WP_006442026.1) or (WP_006443940.1 and WP_040435205.1)

2. Ketol-acid reductoisomerase (2,3-dihydroxy-3-methylbutanoate), EC 1.1.1.86
   (R)-2,3-Dihydroxy-3-methylbutanoate + Nicotinamide adenine dinucleotide phosphate <-> (S)-2-Acetolactate + H+ + Nicotinamide adenine dinucleotide phosphate - reduced  (cytosol)
   Genes: WP_006444045.1

3. Dihydroxy-acid dehydratase (2,3-dihydroxy-3-methylbutanoate), EC 4.2.1.9
   (R)-2,3-Dihydroxy-3-methylbutanoate -> 3-Methyl-2-oxobutanoate + H2O  (cytosol)
   Genes: WP_006443906.1 or WP_006443939.1

4. 2-isopropylmalate synthase, EC 2.3.3.13
   3-Methyl-2-oxobutanoate + Acetyl-CoA + H2O -> 3-Carboxy-3-hydroxy-4-methylpentanoate + Coenzyme A + H+  (cytosol)
   Genes: WP_006441513.1

5. 2-isopropylmalate hydratase, EC 4.2.1.33
   2-Isopropylmaleate + H2O <-> 3-Carboxy-3-hydroxy-4-methylpentanoate  (cytosol)
   Genes: WP_006443662.1 or (WP_006442535.1 and WP_040434846.1) or (WP_006443661.1 and WP_006443662.1)

6. Valine transaminase, EC 2.6.1.6
   2-Oxoglutarate + L-Valine <-> 3-Methyl-2-oxobutanoate + L-Glutamate  (cytosol)
   Genes: WP_006442024.1

7. Isoleucine transaminase, EC 2.6.1.42
   2-Oxoglutarate + L-Isoleucine <-> (S)-3-Methyl-2-oxopentanoate + L-Glutamate  (cytosol)
   Genes: WP_006442024.1

8. Leucine transaminase, EC 2.6.1.67
   2-Oxoglutarate + L-Leucine <-> 4-Methyl-2-oxopentanoate + L-Glutamate  (cytosol)
   Genes: WP_006442024.1

9. 3-isopropylmalate dehydrogenase, EC 1.1.1.85
   3-Carboxy-2-hydroxy-4-methylpentanoate + Nicotinamide adenine dinucleotide -> 3-Carboxy-4-methyl-2-oxopentanoate + H+ + Nicotinamide adenine dinucleotide - reduced  (cytosol)
   Genes: WP_006443938.1

10. 2-Oxo-4-methyl-3-carboxypentanoate decarboxylation, EC 1.1.1.85
   3-Carboxy-4-methyl-2-oxopentanoate + H+ -> 4-Methyl-2-oxopentanoate + CO2  (cytosol)
   Genes: WP_006443938.1 (can also be spontaneous)

11. 3-isopropylmalate dehydratase, EC 4.2.1.33
   3-Carboxy-2-hydroxy-4-methylpentanoate <-> 2-Isopropylmaleate + H2O  (cytosol)
   Genes: WP_006443662.1 or (WP_006442535.1 and WP_040434846.1) or (WP_006443661.1 and WP_006443662.1)

12. L-threonine deaminase, EC 4.3.1.19
   L-Threonine -> 2-Oxobutanoate + Ammonium  (cytosol)
   Genes: WP_006441288.1

13. 2-aceto-2-hydroxybutanoate synthase, EC 2.2.1.6
   2-Oxobutanoate + H+ + Pyruvate -> (S)-2-Aceto-2-hydroxybutanoate + CO2  (cytosol)
   Genes: (WP_006441826.1 and WP_006443940.1) or (WP_006442025.1 and WP_006442026.1) or (WP_006443940.1 and WP_040435205.1)

14. Ketol-acid reductoisomerase (2-Acetolactate), EC 1.1.1.86
   (S)-2-Aceto-2-hydroxybutanoate + H+ + Nicotinamide adenine dinucleotide phosphate - reduced <-> (R)-2,3-Dihydroxy-3-methylpentanoate + Nicotinamide adenine dinucleotide phosphate  (cytosol)
   Genes: WP_006444045.1

15. Dihydroxy-acid dehydratase (2,3-dihydroxy-3-methylpentanoate), EC 4.2.1.9
   (R)-2,3-Dihydroxy-3-methylpentanoate -> (S)-3-Methyl-2-oxopentanoate + H2O  (cytosol)
   Genes: WP_006443906.1 or WP_006443939.1

Subsystem: Valine, leucine, and isoleucine metabolism